Valine, leucine and isoleucine degradation in Pseudomonas putida KT2440
Subsystem of m9-EX_glc_e:2.48-EX_glcn_e:2.48-EX_fru_e:0.44Context_Model (extrevaro/e-merlin), a genome-scale metabolic model of Pseudomonas putida KT2440. It holds 5 reactions and 7 genes.
The model file names no subsystems; reactions are grouped by the subsystem or pathway that their identifiers have in BiGG, VMH, KEGG or MetaCyc, so a group may be only a fragment of its pathway.

1. Methylcrotonoyl-CoA carboxylase, EC 6.4.1.4
   3-Methylbut-2-enoyl-CoA + ATP C10H12N5O13P3 + Bicarbonate => 3-Methylglutaconyl-CoA + ADP C10H12N5O10P2 + H+ + Phosphate  (cytosol)
   Genes: PP_4065 and PP_4067

2. Methylglutaconyl-CoA hydratase, EC 4.2.1.18
   3-Methylglutaconyl-CoA + H2O => Hydroxymethylglutaryl CoA C27H39N7O20P3S  (cytosol)
   Genes: PP_4066

3. 2-oxoisovalerate dehydrogenase (acylating; 4-methyl-2-oxopentaoate), EC 1.2.1, 1.2.1.25
   4-Methyl-2-oxopentanoate + CoA + NAD+ <=> CO2 + Isovaleryl-CoA + NADH  (cytosol)
   Genes: PP_4401 and PP_4402 and PP_4403 and PP_4404

4. 2-oxoisovalerate dehydrogenase (acylating; 3-methyl-2-oxobutanoate), EC 1.2.1.25
   3-Methyl-2-oxobutanoate + CoA + NAD+ => CO2 + Isobutyryl-CoA + NADH  (cytosol)
   Genes: PP_4401 and PP_4402 and PP_4403 and PP_4404

5. 2-oxoisovalerate dehydrogenase (acylating; 3-methyl-2-oxopentanoate), EC 1.2.1, 1.2.1.25
   (S)-3-Methyl-2-oxopentanoate + CoA + NAD+ => 2-Methylbutanoyl-CoA + CO2 + NADH  (cytosol)
   Genes: PP_4401 and PP_4402 and PP_4403 and PP_4404